AGORA2 Staphylococcus aureus subsp aureus MN8: Cell wall biosynthesis
Organism: Staphylococcus aureus subsp aureus MN8
74 reactions and 32 genes.

- N-Acetyl-beta-D-mannosaminyl-1,4-N-acetyl-D- glucosaminyldiphosphoundecaprenol + 45 CDPglycerol ⇌ 45 CMP + 45 H+ + Prenol-45n teichoic acid in the cytosol. CDP-glycerol polyglycerophosphate glycerophosphotransferase, encoded by HMPREF0769_RS01575 and unknown gene.
- 45 D-alanine + 45 ATP + Prenol-45n teichoic acid → 45 AMP + 45 H2O + 45 Diphosphate + Prenol-45n teichoic acid-alanine substituted in the cytosol. D-alanine-polyphosphoribitol ligase, encoded by HMPREF0769_RS00325 and HMPREF0769_RS00340 and HMPREF0769_RS00335 and HMPREF0769_RS00330.
- Peptidoglycan polymer (n-1 subunits) + Prenol-45n teichoic acid-alanine substituted ⇌ glycerol teichoic acid (n=45), linked, D-ala substituted + Undecaprenyl phosphate in the cytosol. Teichoic acid D-alanine substituted export, encoded by (HMPREF0769_RS01580 or HMPREF0769_RS09485) and (HMPREF0769_RS09480 or HMPREF0769_RS01585).
- UDP-N-acetyl-alpha-D-glucosamine(2-) + Undecaprenyl phosphate → UMP + Undecaprenyl diphospho N-acetyl-glucosamine in the cytosol. UDP-N-acetylglucosamine:undecaprenylphosphate N-acetylglucosamine -1-phosphate transferase (EC 2.7.8.33), encoded by HMPREF0769_RS00830.
- H2O + 30 UDP-N-acetyl-D-galactosamine(2-) + 30 UDPglucose ⇌ minor teichoic acid (acetylgalactosamine glucose phosphate, n=30) + 30 UDP + 30 UMP in the cytosol. Minor teichoic acid synthesis (n=30), no gene assigned.
- 45 UDP-N-acetyl-D-galactosamine(2-) + 45 UDP-D-glucuronate ⇌ 45 H+ + teichuronic acid (GlcA + GalNac, 45 repeating unit) + 45 UDP + 45 UMP in the cytosol. teichuronic acid n=45 unlinked GalNAc-GlcA repeated, encoded by unknown genes and HMPREF0769_RS04215 and unknown genes.
- UDP-N-acetylmuramoyl-L-alanyl-gamma-D-glutamyl-L-lysyl-D-alanyl-D-alanine + Undecaprenyl phosphate → Undecaprenyl-diphospho-N-acetylmuramoyl-L-alanyl-gamma-D-glutamyl-L-lysyl-D-alanyl-D-alanine + UMP in the cytosol. phospho-N-acetylmuramoyl-pentapeptide-transferase (gamma-glutamate) (EC 2.7.8.13), encoded by HMPREF0769_RS13725.
- Undecaprenyl-diphospho-N-acetylmuramoyl-L-alanyl-gamma-D-glutamyl-L-lysyl-D-alanyl-D-alanine + UDP-N-acetyl-alpha-D-glucosamine(2-) → H+ + Undecaprenyl-diphospho-N-acetylmuramoyl-(N-acetylglucosamine)-L-alanyl-gamma-D-glutamyl-L-lysyl-D-alanyl-D-alanine + UDP in the cytosol. UDP-N-acetylglucosamine-N-acetylmuramyl-(pentapeptide)pyrophosphoryl-undecaprenol N-acetylglucosamine transferase (EC 2.4.1.227), encoded by HMPREF0769_RS12350.
- ATP + Ammonium + Undecaprenyl-diphospho-N-acetylmuramoyl-(N-acetylglucosamine)-L-alanyl-gamma-D-glutamyl-L-lysyl-D-alanyl-D-alanine → ADP + H+ + phosphate + Undecaprenyl-diphospho-N-acetylmuramoyl-(N-acetylglucosamine)-L-alanyl-D-isoglutaminyl-L-lysyl-D-alanyl-D-alanine in the cytosol. glutamine synthetase (uaaGgla) (EC 6.3.1.2), encoded by HMPREF0769_RS13075.
- Undecaprenyl phosphate + UDP-N-acetylmuramoyl-L-alanyl-D-glutamyl-meso-2,6-diaminopimeloyl-D-alanyl-D-alanine → Undecaprenyl-diphospho-N-acetylmuramoyl-L-alanyl-D-glutamyl-meso-2,6-diaminopimeloyl-D-alanyl-D-alanine + UMP in the cytosol. phospho-N-acetylmuramoyl-pentapeptide-transferase (meso-2,6-diaminopimelate) (EC 2.7.8.13), encoded by HMPREF0769_RS13725.
- UDP-N-acetyl-alpha-D-glucosamine(2-) + Undecaprenyl-diphospho-N-acetylmuramoyl-L-alanyl-D-glutamyl-meso-2,6-diaminopimeloyl-D-alanyl-D-alanine → H+ + Undecaprenyl-diphospho-N-acetylmuramoyl-(N-acetylglucosamine)-L-ala-D-glu-meso-2,6-diaminopimeloyl-D-ala-D-ala + UDP in the cytosol. UDP-N-acetylglucosamine-N-acetylmuramyl-(pentapeptide)pyrophosphoryl-undecaprenol N-acetylglucosamine transferase (EC 2.4.1.227), encoded by HMPREF0769_RS12350.
- ATP + Ammonium + Undecaprenyl-diphospho-N-acetylmuramoyl-(N-acetylglucosamine)-L-ala-D-glu-meso-2,6-diaminopimeloyl-D-ala-D-ala → ADP + H+ + phosphate + Undecaprenyl-diphospho-N-acetylmuramoyl-(N-acetylglucosamine)-L-alanyl-D-glutaminyl-meso-2,6-diaminopimeloyl-D-alanyl-D-alanine in the cytosol. glutamine synthetase (uaagmda) (EC 6.3.1.2), encoded by HMPREF0769_RS13075.
- Peptidoglycan polymer (n-1 subunits) + H+ + Undecaprenyl-diphospho-N-acetylmuramoyl-(N-acetylglucosamine)-L-ala-D-glu-meso-2,6-diaminopimeloyl-D-ala-D-ala → Peptidoglycan polymer (n subunits) + CO2 + Undecaprenyl diphosphate in the cytosol. Peptidoglycan subunit synthesis, encoded by HMPREF0769_RS12180 or HMPREF0769_RS10430.
- H2O + Undecaprenyl diphosphate → H+ + phosphate + Undecaprenyl phosphate in the cytosol. undecaprenyl-diphosphatase (EC 3.6.1.27), encoded by HMPREF0769_RS01180.
- Peptidoglycan polymer (n-1 subunits) + Prenol-45n teichoic acid-glucose substituted ⇌ glycerol teichoic acid (n=45), linked, glucose substituted + Undecaprenyl phosphate in the cytosol. Teichoic acid glucose substituted export, encoded by (HMPREF0769_RS01585 or HMPREF0769_RS09480) and (HMPREF0769_RS09485 or HMPREF0769_RS01580).
- Peptidoglycan polymer (n-1 subunits) + Prenol-45n teichoic acid ⇌ glycerol teichoic acid (n=45), linked, unsubstituted + Undecaprenyl phosphate in the cytosol. Teichoic acid unsubstituted export, encoded by (HMPREF0769_RS01585 or HMPREF0769_RS09480) and (HMPREF0769_RS01580 or HMPREF0769_RS09485).
- Prenol-45n teichoic acid + 45 UDPglucose ⇌ 45 H+ + Prenol-45n teichoic acid-glucose substituted + 45 UDP in the cytosol. Polyglycerol-phosphate alpha-glucosyltransferase, encoded by HMPREF0769_RS01965 or HMPREF0769_RS14515 or HMPREF0769_RS01960.
- Acetyl-CoA + D-Glucosamine 1-phosphate → N-Acetyl-D-glucosamine 1-phosphate + CoA + H+ in the cytosol. glucosamine-1-phosphate N-acetyltransferase (EC 2.3.1.157), encoded by 548470.3.2793_5_4.peg.
- ATP + Ammonium + Undecaprenyl-diphospho-N-acetylmuramoyl-(N-acetylglucosamine)-L-alanyl-D-glutamyl-L-lysyl-D-alanyl-D-alanine → ADP + H+ + phosphate + Undecaprenyl-diphospho-N-acetylmuramoyl-(N-acetylglucosamine)-L-alanyl-D-glutaminyl-L-lysyl-D-alanyl-D-alanine in the cytosol. glutamine synthetase (uaaAgld) (EC 6.3.1.2), encoded by HMPREF0769_RS13075.
- Glycerol 3-phosphate + fa6coa,Iso-C16:0 CoA Isohexadecanoyl-CoA ⇌ 1-hexadecanoyl-sn-glycerol 3-phosphate + CoA in the cytosol. Hexadecanoyl(palmitoyl)-glycerol-3-phosphate O-acyltransferase, encoded by HMPREF0769_RS13490 and HMPREF0769_RS12685.
- 1,2-Diisoheptadecanoyl-sn-glycerol + UDPglucose ⇌ H+ + Monoglucosyl-1,2 diisoheptadecanoylglycerol + UDP in the cytosol. isoheptadecanoyl-UDP-glucosyltransferase (monoglucosyl), encoded by HMPREF0769_RS14625.
- Monoglucosyl-1,2 diisoheptadecanoylglycerol + UDPglucose ⇌ Diglucosyl-1,2 diisoheptadecanoylglycerol + H+ + UDP in the cytosol. isoheptadecanoyl-UDP-glucosyltransferase (diglucosyl), encoded by HMPREF0769_RS14625.
- 24 CDPglycerol + Diglucosyl-1,2 diisoheptadecanoylglycerol ⇌ 24 CMP + 24 H+ + Isoheptadecanoyllipoteichoic acid (n=24), linked, unsubstituted in the cytosol. isoheptadecanoyl-lipoteichoic acid synthesis (n=24), linked, unsubstituted (EC 2.7.8.12), no gene assigned.
- Isoheptadecanoyllipoteichoic acid (n=24), linked, unsubstituted + 24 UDPglucose ⇌ 24 H+ + Isoheptadecanoyllipoteichoic acid (n=24), linked, glucose substituted + 24 UDP in the cytosol. Isoheptadecanoyl-lipoteichoic acid synthesis n=24 linked glucose substituted, encoded by HMPREF0769_RS14515 or HMPREF0769_RS01965 or HMPREF0769_RS01960.
- 24 D-alanine + 24 ATP + Isoheptadecanoyllipoteichoic acid (n=24), linked, unsubstituted → 24 AMP + 24 H2O + Isoheptadecanoyllipoteichoic acid (n=24), linked, D-alanine substituted + 24 Diphosphate in the cytosol. Isoheptadecanoyl-lipoteichoic acid synthesis n=24 unlinked D-alanine substituted, encoded by HMPREF0769_RS00325.
- Isoheptadecanoyllipoteichoic acid (n=24), linked, unsubstituted + 24 UDP-N-acetyl-alpha-D-glucosamine(2-) ⇌ 24 H+ + Isoheptadecanoyllipoteichoic acid (n=24), linked, N-acetyl-D-glucosamine + 24 UDP in the cytosol. isoheptadecanoyl-lipoteichoic acid synthesis (n=24), linked, N-acetylglucosamine substituted (EC 2.7.8.-), encoded by HMPREF0769_RS00830.
- 1,2-Diisopentadecanoyl-sn-glycerol + UDPglucose ⇌ H+ + Monoglucosyl-1,2 diisopentadecanoylglycerol + UDP in the cytosol. isopentadecanoyl-UDP-glucosyltransferase (monoglucosyl), encoded by HMPREF0769_RS14625.
- Monoglucosyl-1,2 diisopentadecanoylglycerol + UDPglucose ⇌ Diglucosyl-1,2 diisopentadecanoylglycerol + H+ + UDP in the cytosol. isopentadecanoyl-UDP-glucosyltransferase (diglucosyl), encoded by HMPREF0769_RS14625.
- 1,2-Diisotetradecanoyl-sn-glycerol + UDPglucose ⇌ H+ + Monoglucosyl-1,2 diisotetradecanoylglycerol + UDP in the cytosol. isotetradecanoyl-UDP-glucosyltransferase (monoglucosyl), encoded by HMPREF0769_RS14625.
- Monoglucosyl-1,2 diisotetradecanoylglycerol + UDPglucose ⇌ Diglucosyl-1,2 diisotetradecanoylglycerol + H+ + UDP in the cytosol. isotetradecanoyl-UDP-glucosyltransferase (diglucosyl), encoded by HMPREF0769_RS14625.
- 1,2-Diisohexadecanoyl-sn-glycerol + UDPglucose ⇌ H+ + Monoglucosyl-1,2 diisohexadecanoylglycerol + UDP in the cytosol. isohexadecanoyl-UDP-glucosyltransferase (monoglucosyl), encoded by HMPREF0769_RS14625.
- Monoglucosyl-1,2 diisohexadecanoylglycerol + UDPglucose ⇌ Diglucosyl-1,2 diisohexadecanoylglycerol + H+ + UDP in the cytosol. isohexadecanoyl-UDP-glucosyltransferase (diglucosyl), encoded by HMPREF0769_RS14625.
- 1,2-Diacyl-sn-glycerol (ditetradecanoyl, n-C14:0) + UDPglucose ⇌ H+ + Monoglucosyl-1,2 dimyristoylglycerol + UDP in the cytosol. Myristoyl-UDP-glucosyltransferase monoglucosyl, encoded by HMPREF0769_RS14625.
- Monoglucosyl-1,2 dimyristoylglycerol + UDPglucose ⇌ Diglucosyl-1,2 dimyristoylglycerol + H+ + UDP in the cytosol. Myristoyl-UDP-glucosyltransferase diglucosyl, encoded by HMPREF0769_RS14625.
- D-Glucosamine 1-phosphate ⇌ D-Glucosamine 6-phosphate in the cytosol. phosphoglucosamine mutase (EC 5.4.2.10), encoded by 548470.3.2177_3.peg or 548470.3.849_3.peg.
- 1,2-Diacyl-sn-glycerol (dihexadecanoyl, n-C16:0) + UDPglucose ⇌ H+ + Monoglucosyl-1,2 dipalmitoylglycerol + UDP in the cytosol. Palmitoyl-UDP-glucosyltransferase monoglucosyl, encoded by HMPREF0769_RS14625.
- Monoglucosyl-1,2 dipalmitoylglycerol + UDPglucose ⇌ Diglucosyl-1,2 dipalmitoylglycerol + H+ + UDP in the cytosol. Palmitoyl-UDP-glucosyltransferase diglucosyl, encoded by HMPREF0769_RS14625.
- Glycerol 3-phosphate + Stearoyl-CoA (n-C18:0CoA) → 1-octadecanoyl-sn-glycerol 3-phosphate + CoA in the cytosol. Stearoyl-glycerol-3-phosphate O-acyltransferase, encoded by HMPREF0769_RS12685 and HMPREF0769_RS13490.
- 1,2-Diacyl-sn-glycerol (dioctadecanoyl, n-C18:0) + UDPglucose → H+ + Monoglucosyl-1,2 distearoylglycerol + UDP in the cytosol. Stearoyl-UDP-glucosyltransferase monoglucosyl, encoded by HMPREF0769_RS14625.
- Monoglucosyl-1,2 distearoylglycerol + UDPglucose → Diglucosyl-1,2 distearoylglycerol + H+ + UDP in the cytosol. Stearoyl-UDP-glucosyltransferase diglucosyl, encoded by HMPREF0769_RS14625.
- 24 CDPglycerol + Diglucosyl-1,2 distearoylglycerol ⇌ 24 CMP + 24 H+ + Stearoyllipoteichoic acid (n=24), linked, unsubstituted in the cytosol. stearoyl-lipoteichoic acid synthesis (n=24), linked, unsubstituted (EC 2.7.8.12), no gene assigned.
- Stearoyllipoteichoic acid (n=24), linked, unsubstituted + 24 UDPglucose ⇌ 24 H+ + Stearoyllipoteichoic acid (n=24), linked, glucose substituted + 24 UDP in the cytosol. Stearoyl-lipoteichoic acsd synthesis n=24 linked glucose substituted, encoded by HMPREF0769_RS01960 or HMPREF0769_RS14515 or HMPREF0769_RS01965.
- 24 D-alanine + 24 ATP + Stearoyllipoteichoic acid (n=24), linked, unsubstituted → 24 AMP + 24 H2O + 24 Diphosphate + Stearoyllipoteichoic acid (n=24), linked, D-alanine substituted in the cytosol. Stearoyl-lipoteichoic acid synthesis n=24 unlinked D-alanine substituted, encoded by HMPREF0769_RS00325.
- Stearoyllipoteichoic acid (n=24), linked, unsubstituted + 24 UDP-N-acetyl-alpha-D-glucosamine(2-) ⇌ 24 H+ + Stearoyllipoteichoic acid (n=24), linked, N-acetyl-D-glucosamine + 24 UDP in the cytosol. stearoyl-lipoteichoic acid synthesis (n=24), linked, N-acetylglucosamine substituted (EC 2.7.8.-), encoded by HMPREF0769_RS00830.
- Glycerol 3-phosphate + Tetradecanoyl-CoA (n-C14:0CoA) ⇌ 1-tetradecanoyl-sn-glycerol 3-phosphate + CoA in the cytosol. Tetradecanoyl-CoA(myristoyl)-glycerol-3-phosphate O-acyltransferase, encoded by HMPREF0769_RS13490 and HMPREF0769_RS12685.
- 24 CDPglycerol + Diglucosyl-1,2 dianteisoheptadecanoylglycerol ⇌ Anteisoheptadecanoyllipoteichoic acid (n=24), linked, unsubstituted + 24 CMP + 24 H+ in the cytosol. anteisoheptadecanoyl-lipoteichoic acid synthesis (n=24), linked, unsubstituted (EC 2.7.8.12), no gene assigned.
- Anteisoheptadecanoyllipoteichoic acid (n=24), linked, unsubstituted + 24 UDPglucose ⇌ Anteisoheptadecanoyllipoteichoic acid (n=24), linked, glucose substituted + 24 H+ + 24 UDP in the cytosol. Anteisoheptadecanoyl-lipoteichoic acid synthesis n=24 linked glucose substituted, encoded by HMPREF0769_RS01965 or HMPREF0769_RS14515 or HMPREF0769_RS01960.
- Anteisoheptadecanoyllipoteichoic acid (n=24), linked, unsubstituted + 24 D-alanine + 24 ATP → Anteisoheptadecanoyllipoteichoic acid (n=24), linked, D-alanine substituted + 24 AMP + 24 H2O + 24 Diphosphate in the cytosol. Anteisoheptadecanoyl-lipoteichoic acid synthesis n=24 unlinked D-alanine substituted, encoded by HMPREF0769_RS00325.
- Anteisoheptadecanoyllipoteichoic acid (n=24), linked, unsubstituted + 24 UDP-N-acetyl-alpha-D-glucosamine(2-) ⇌ Anteisoheptadecanoyllipoteichoic acid (n=24), linked, N-acetyl-D-glucosamine + 24 H+ + 24 UDP in the cytosol. anteisoheptadecanoyl-lipoteichoic acid synthesis (n=24), linked, N-acetylglucosamine substituted (EC 2.7.8.-), encoded by HMPREF0769_RS00830.
- Myristoyllipoteichoic acid (n=24), linked, unsubstituted + 24 UDPglucose ⇌ 24 H+ + Myristoyllipoteichoic acid (n=24), linked, glucose substituted + 24 UDP in the cytosol. Myristoyl-lipoteichoic acid synthesis n=24 linked glucose substituted, encoded by HMPREF0769_RS14515 or HMPREF0769_RS01965 or HMPREF0769_RS01960.
- Palmitoyllipoteichoic acid (n=24), linked, unsubstituted + 24 UDPglucose ⇌ 24 H+ + Palmitoyllipoteichoic acid (n=24), linked, glucose substituted + 24 UDP in the cytosol. Palmitoyl-lipoteichoic acid synthesis n=24 linked glucose substituted, encoded by HMPREF0769_RS14515 or HMPREF0769_RS01965 or HMPREF0769_RS01960.
- Anteisopentadecanoyllipoteichoic acid (n=24), linked, unsubstituted + 24 UDPglucose ⇌ Anteisopentadecanoyllipoteichoic acid (n=24), linked, glucose substituted + 24 H+ + 24 UDP in the cytosol. Anteisopentadecanoyl-lipoteichoic acid synthesis n=24 linked glucose substituted, encoded by HMPREF0769_RS14515 or HMPREF0769_RS01965 or HMPREF0769_RS01960.
- Isotetradecanoyllipoteichoic acid (n=24), linked, unsubstituted + 24 UDPglucose ⇌ 24 H+ + Isotetradecanoyllipoteichoic acid (n=24), linked, glucose substituted + 24 UDP in the cytosol. Isotetradecanoyl-lipoteichoic acid synthesis n=24 linked glucose substituted, encoded by HMPREF0769_RS01960 or HMPREF0769_RS01965 or HMPREF0769_RS14515.
- Isopentadecanoyllipoteichoic acid (n=24), linked, unsubstituted + 24 UDPglucose ⇌ 24 H+ + Isopentadecanoyllipoteichoic acid (n=24), linked, glucose substituted + 24 UDP in the cytosol. Isopentadecanoyl-lipoteichoic acid synthesis n=24 linked glucose substituted, encoded by HMPREF0769_RS01960 or HMPREF0769_RS01965 or HMPREF0769_RS14515.
- Isohexadecanoyllipoteichoic acid (n=24), linked, unsubstituted + 24 UDPglucose ⇌ 24 H+ + Isohexadecanoyllipoteichoic acid (n=24), linked, glucose substituted + 24 UDP in the cytosol. Isohexadecanoyl-lipoteichoic acid synthesis n=24 linked glucose substituted, encoded by HMPREF0769_RS01960 or HMPREF0769_RS01965 or HMPREF0769_RS14515.
- 24 D-alanine + 24 ATP + Myristoyllipoteichoic acid (n=24), linked, unsubstituted → 24 AMP + 24 H2O + Myristoyllipoteichoic acid (n=24), linked, D-alanine substituted + 24 Diphosphate in the cytosol. Myristoyl-lipoteichoic acid synthesis n=24 unlinked D-alanine substituted, encoded by HMPREF0769_RS00325.
- 24 D-alanine + 24 ATP + Palmitoyllipoteichoic acid (n=24), linked, unsubstituted → 24 AMP + 24 H2O + Palmitoyllipoteichoic acid (n=24), linked, D-alanine substituted + 24 Diphosphate in the cytosol. Palmitoyl-lipoteichoic acid synthesis n=24 unlinked D-alanine substituted, encoded by HMPREF0769_RS00325.
- Anteisopentadecanoyllipoteichoic acid (n=24), linked, unsubstituted + 24 D-alanine + 24 ATP → Anteisopentadecanoyllipoteichoic acid (n=24), linked, D-alanine substituted + 24 AMP + 24 H2O + 24 Diphosphate in the cytosol. Anteisopentadecanoyl-lipoteichoic acid synthesis n=24 unlinked D-alanine substituted, encoded by HMPREF0769_RS00325.
- 24 D-alanine + 24 ATP + Isotetradecanoyllipoteichoic acid (n=24), linked, unsubstituted → 24 AMP + 24 H2O + Isotetradecanoyllipoteichoic acid (n=24), linked, D-alanine substituted + 24 Diphosphate in the cytosol. Isotetradecanoyl-lipoteichoic acid synthesis n=24 unlinked D-alanine substituted, encoded by HMPREF0769_RS00325.
- 24 D-alanine + 24 ATP + Isopentadecanoyllipoteichoic acid (n=24), linked, unsubstituted → 24 AMP + 24 H2O + Isopentadecanoyllipoteichoic acid (n=24), linked, D-alanine substituted + 24 Diphosphate in the cytosol. Isopentadecanoyl-lipoteichoic acid synthesis n=24 unlinked D-alanine substituted, encoded by HMPREF0769_RS00325.
- 24 D-alanine + 24 ATP + Isohexadecanoyllipoteichoic acid (n=24), linked, unsubstituted → 24 AMP + 24 H2O + Isohexadecanoyllipoteichoic acid (n=24), linked, D-alanine substituted + 24 Diphosphate in the cytosol. Isohexadecanoyl-lipoteichoic acid synthesis n=24 unlinked D-alanine substituted, encoded by HMPREF0769_RS00325.
- Myristoyllipoteichoic acid (n=24), linked, unsubstituted + 24 UDP-N-acetyl-alpha-D-glucosamine(2-) ⇌ 24 H+ + Myristoyllipoteichoic acid (n=24), linked, N-acetyl-D-glucosamine + 24 UDP in the cytosol. myristoyl-lipoteichoic acid synthesis (n=24), linked, N-acetylglucosamine substituted (EC 2.7.8.-), encoded by HMPREF0769_RS00830.
- Palmitoyllipoteichoic acid (n=24), linked, unsubstituted + 24 UDP-N-acetyl-alpha-D-glucosamine(2-) ⇌ 24 H+ + Palmitoyllipoteichoic acid (n=24), linked, N-acetyl-D-glucosamine + 24 UDP in the cytosol. palmitoyl-lipoteichoic acid synthesis (n=24), linked, N-acetylglucosamine substituted (EC 2.7.8.-), encoded by HMPREF0769_RS00830.
- Anteisopentadecanoyllipoteichoic acid (n=24), linked, unsubstituted + 24 UDP-N-acetyl-alpha-D-glucosamine(2-) ⇌ Anteisopentadecanoyllipoteichoic acid (n=24), linked, N-acetyl-D-glucosamine + 24 H+ + 24 UDP in the cytosol. anteisopentadecanoyl-lipoteichoic acid synthesis (n=24), linked, N-acetylglucosamine substituted (EC 2.7.8.-), encoded by HMPREF0769_RS00830.
- Isotetradecanoyllipoteichoic acid (n=24), linked, unsubstituted + 24 UDP-N-acetyl-alpha-D-glucosamine(2-) ⇌ 24 H+ + Isotetradecanoyllipoteichoic acid (n=24), linked, N-acetyl-D-glucosamine + 24 UDP in the cytosol. isotetradecanoyl-lipoteichoic acid synthesis (n=24), linked, N-acetylglucosamine substituted (EC 2.7.8.-), encoded by HMPREF0769_RS00830.
- Isopentadecanoyllipoteichoic acid (n=24), linked, unsubstituted + 24 UDP-N-acetyl-alpha-D-glucosamine(2-) ⇌ 24 H+ + Isopentadecanoyllipoteichoic acid (n=24), linked, N-acetyl-D-glucosamine + 24 UDP in the cytosol. isopentadecanoyl-lipoteichoic acid synthesis (n=24), linked, N-acetylglucosamine substituted (EC 2.7.8.-), encoded by HMPREF0769_RS00830.
- Isohexadecanoyllipoteichoic acid (n=24), linked, unsubstituted + 24 UDP-N-acetyl-alpha-D-glucosamine(2-) ⇌ 24 H+ + Isohexadecanoyllipoteichoic acid (n=24), linked, N-acetyl-D-glucosamine + 24 UDP in the cytosol. isohexadecanoyl-lipoteichoic acid synthesis (n=24), linked, N-acetylglucosamine substituted (EC 2.7.8.-), encoded by HMPREF0769_RS00830.
- H+ + NADPH + UDP-N-acetyl-3-O-(1-carboxyvinyl)-D-glucosamine → NADP+ + UDP-N-acetylmuramate in the cytosol. UDP-N-acetylenolpyruvoylglucosamine reductase (EC 1.1.1.158), encoded by HMPREF0769_RS00875.
- L-alanine + ATP + UDP-N-acetylmuramate → ADP + H+ + phosphate + UDP-N-acetylmuramoyl-L-alanine in the cytosol. UDP-N-acetylmuramoyl-L-alanine synthetase (EC 6.3.2.8), encoded by HMPREF0769_RS10360.
- ATP + D-Glutamate + UDP-N-acetylmuramoyl-L-alanine → ADP + H+ + phosphate + UDP-N-acetylmuramoyl-L-alanyl-D-glutamate in the cytosol. UDP-N-acetylmuramoyl-L-alanyl-D-glutamate synthetase (EC 6.3.2.9), encoded by HMPREF0769_RS13720.
- meso-2,6-Diaminoheptanedioate + ATP + UDP-N-acetylmuramoyl-L-alanyl-D-glutamate → ADP + H+ + phosphate + UDP-N-acetylmuramoyl-L-alanyl-D-gamma-glutamyl-meso-2,6-diaminopimelate in the cytosol. UDP-N-acetylmuramoyl-L-alanyl-D-glutamyl-meso-2,6-diaminopimelate synthetase (EC 6.3.2.13), no gene assigned.
- D-Alanyl-D-alanine + ATP + UDP-N-acetylmuramoyl-L-alanyl-D-gamma-glutamyl-meso-2,6-diaminopimelate → ADP + H+ + phosphate + UDP-N-acetylmuramoyl-L-alanyl-D-glutamyl-meso-2,6-diaminopimeloyl-D-alanyl-D-alanine in the cytosol. UDP-N-acetylmuramoyl-L-alanyl-D-glutamyl-meso-2,6-diaminopimeloyl-D-alanyl-D-alanine synthetase (EC 6.3.2.15), no gene assigned.
- Farnesyl diphosphate + 8 Isopentenyl diphosphate → 8 Diphosphate + Undecaprenyl diphosphate in the cytosol. Undecaprenyl diphosphate synthase (EC 2.5.1.31), encoded by HMPREF0769_RS13315.
- 2-Octaprenyl-6-methoxy-1,4-benzoquinone + S-Adenosyl-L-methionine → 2-Octaprenyl-3-methyl-6-methoxy-1,4-benzoquinone + S-Adenosyl-L-homocysteine + H+ in the cytosol. URFGTT (EC 2.1.1.-), encoded by 548470.3.354_13.peg or 548470.3.628_13.peg.